Carbon metabolism - Sphingomonas changnyeongensis
KEGG pathway schy01200
Organism: Sphingomonas changnyeongensis (Prokaryotes > Bacteria > Alphaproteobacteria > Sphingomonas)
Derived from the reference map by orthology, which does not show that the pathway is active here.
Class: Pathway map

Carbon metabolism is the most basic aspect of life. This map presents an overall view of central carbon metabolism, where the number of carbons is shown for each compound denoted by a circle, excluding a cofactor (CoA, CoM, THF, or THMPT) that is replaced by an asterisk. The map contains carbon utilization pathways of glycolysis (map00010), pentose phosphate pathway (map00030), and citrate cycle (map00020), and six known carbon fixation pathways (map00710 and map00720) as well as some pathways of methane metabolism (map00680). The six carbon fixation pathways are: (1) reductive pentose phosphate cycle (Calvin cycle) in plants and cyanobacteria that perform oxygenic photosynthesis, (2) reductive citrate cycle in photosynthetic green sulfur bacteria and some chemolithoautotrophs, (3) 3-hydroxypropionate bi-cycle in photosynthetic green nonsulfur bacteria, two variants of 4-hydroxybutyrate pathways in Crenarchaeota called (4) hydroxypropionate-hydroxybutyrate cycle and (5) dicarboxylate-hydroxybutyrate cycle, and (6) reductive acetyl-CoA pathway in methanogenic bacteria.

## Glycolysis, core module involving three-carbon compounds (module M00002, complete in this genome)
1) Glycerone phosphate <=> D-Glyceraldehyde 3-phosphate. D-Glyceraldehyde 3-phosphate <=> Glycerone phosphate (R01015, EC 5.3.1.1). Catalysed by triosephosphate isomerase (TIM): GVO57_11310.
2) D-Glyceraldehyde 3-phosphate <=> 3-Phospho-D-glyceroyl phosphate. D-Glyceraldehyde 3-phosphate + Orthophosphate + NAD+ <=> 3-Phospho-D-glyceroyl phosphate + NADH + H+ (R01061, EC 1.2.1.12). Catalysed by glyceraldehyde 3-phosphate dehydrogenase (phosphorylating): gap (GVO57_06960).
3) 3-Phospho-D-glyceroyl phosphate <=> 3-Phospho-D-glycerate. ATP + 3-Phospho-D-glycerate <=> ADP + 3-Phospho-D-glyceroyl phosphate (R01512, EC 2.7.2.3). Catalysed by phosphoglycerate kinase: pgk (GVO57_06970).
4) 3-Phospho-D-glycerate <=> 2-Phospho-D-glycerate. 2-Phospho-D-glycerate <=> 3-Phospho-D-glycerate (R01518, EC 5.4.2.11). Catalysed by 2,3-bisphosphoglycerate-dependent phosphoglycerate mutase: gpmA (GVO57_05430).
5) 2-Phospho-D-glycerate <=> Phosphoenolpyruvate. 2-Phospho-D-glycerate <=> Phosphoenolpyruvate + H2O (R00658, EC 4.2.1.11). Catalysed by enolase 1/2/3: GVO57_09615.
6) Phosphoenolpyruvate => Pyruvate. ATP + Pyruvate <=> ADP + Phosphoenolpyruvate (R00200, EC 2.7.1.40). Catalysed by pyruvate kinase: pyk (GVO57_03135).

## Pentose phosphate pathway, non-oxidative phase, fructose-6P => ribose-5P (module M00007, complete in this genome)
1) D-Fructose 6-phosphate + D-Glyceraldehyde 3-phosphate <=> D-Erythrose 4-phosphate + D-Xylulose 5-phosphate (R01067, EC 2.2.1.1). Catalysed by transketolase: tkt (GVO57_06955).
2) D-Erythrose 4-phosphate + D-Fructose 6-phosphate <=> Sedoheptulose 7-phosphate + D-Glyceraldehyde 3-phosphate. Sedoheptulose 7-phosphate + D-Glyceraldehyde 3-phosphate <=> D-Erythrose 4-phosphate + D-Fructose 6-phosphate (R08575, EC 2.2.1.2). Catalysed by transaldolase: fsa (GVO57_05070).
3) Sedoheptulose 7-phosphate + D-Glyceraldehyde 3-phosphate <=> D-Ribose 5-phosphate + D-Xylulose 5-phosphate (R01641, EC 2.2.1.1). Catalysed by transketolase: tkt.
4) D-Xylulose 5-phosphate <=> D-Ribulose 5-phosphate. D-Ribulose 5-phosphate <=> D-Xylulose 5-phosphate (R01529, EC 5.1.3.1). Catalysed by ribulose-phosphate 3-epimerase: GVO57_06810.
5) D-Ribulose 5-phosphate <=> D-Ribose 5-phosphate. D-Ribose 5-phosphate <=> D-Ribulose 5-phosphate (R01056, EC 5.3.1.6). Catalysed by ribose 5-phosphate isomerase B: rpiB (GVO57_12035).

## Citrate cycle, second carbon oxidation, 2-oxoglutarate => oxaloacetate (module M00011, complete in this genome)
1) 2-Oxoglutarate + Enzyme N6-(lipoyl)lysine => [Dihydrolipoyllysine-residue succinyltransferase] S-succinyldihydrolipoyllysine. 2-Oxoglutarate + Thiamin diphosphate <=> 3-Carboxy-1-hydroxypropyl-ThPP + CO2 (R00621, EC 1.2.4.2). Catalysed by 2-oxoglutarate dehydrogenase E1 component: GVO57_07910. Then: 3-Carboxy-1-hydroxypropyl-ThPP + Enzyme N6-(lipoyl)lysine <=> [Dihydrolipoyllysine-residue succinyltransferase] S-succinyldihydrolipoyllysine + Thiamin diphosphate (R03316, EC 1.2.4.2). Catalysed by 2-oxoglutarate dehydrogenase E1 component: GVO57_07910. Alternatively: 2-Oxoglutarate + Enzyme N6-(lipoyl)lysine <=> [Dihydrolipoyllysine-residue succinyltransferase] S-succinyldihydrolipoyllysine + CO2 (R01700, EC 1.2.4.2). Catalysed by 2-oxoglutarate dehydrogenase E1 component: GVO57_07910.
2) [Dihydrolipoyllysine-residue succinyltransferase] S-succinyldihydrolipoyllysine => Succinyl-CoA + Enzyme N6-(dihydrolipoyl)lysine. Succinyl-CoA + Enzyme N6-(dihydrolipoyl)lysine <=> CoA + [Dihydrolipoyllysine-residue succinyltransferase] S-succinyldihydrolipoyllysine (R02570, EC 2.3.1.61). Catalysed by 2-oxoglutarate dehydrogenase E2 component (dihydrolipoamide succinyltransferase): odhB (GVO57_07915).
3) Enzyme N6-(dihydrolipoyl)lysine => Enzyme N6-(lipoyl)lysine. Enzyme N6-(dihydrolipoyl)lysine + NAD+ <=> Enzyme N6-(lipoyl)lysine + NADH + H+ (R07618, EC 1.8.1.4). Catalysed by dihydrolipoyl dehydrogenase: lpdA (GVO57_07920), lpdA (GVO57_11775).
4) Succinyl-CoA <=> Succinate. ATP + Succinate + CoA <=> ADP + Orthophosphate + Succinyl-CoA (R00405, EC 6.2.1.5). Catalysed by succinyl-CoA synthetase alpha subunit: sucD (GVO57_07905); succinyl-CoA synthetase beta subunit: sucC (GVO57_02515).
5) Succinate <=> Fumarate. Quinone + Succinate <=> Hydroquinone + Fumarate (R02164, EC 1.3.5.1). Catalysed by succinate dehydrogenase flavoprotein subunit: GVO57_04795; succinate dehydrogenase iron-sulfur subunit: sdhB (GVO57_07870); succinate dehydrogenase cytochrome b subunit: sdhC (GVO57_04785); succinate dehydrogenase membrane anchor subunit: sdhD (GVO57_04790).
6) Fumarate <=> (S)-Malate. (S)-Malate <=> Fumarate + H2O (R01082, EC 4.2.1.2). Catalysed by fumarate hydratase, class I: GVO57_03555; fumarate hydratase, class II: fumC (GVO57_03735).
7) (S)-Malate <=> Oxaloacetate. (S)-Malate + NAD+ <=> Oxaloacetate + NADH + H+ (R00342, EC 1.1.1.37). Catalysed by malate dehydrogenase: mdh (GVO57_07900).

## Glyoxylate cycle (module M00012, complete in this genome)
1) Acetyl-CoA + Oxaloacetate <=> Citrate. Citrate + CoA <=> Acetyl-CoA + H2O + Oxaloacetate (R00351, EC 2.3.3.1). Catalysed by citrate synthase: GVO57_10265, GVO57_11370.
2) Citrate => cis-Aconitate. Citrate <=> cis-Aconitate + H2O (R01325, EC 4.2.1.3). Catalysed by aconitate hydratase: acnA (GVO57_10785).
3) cis-Aconitate => Isocitrate. Isocitrate <=> cis-Aconitate + H2O (R01900, EC 4.2.1.3). Catalysed by aconitate hydratase: acnA.
4) Isocitrate => Glyoxylate. Isocitrate <=> Succinate + Glyoxylate (R00479, EC 4.1.3.1). Catalysed by isocitrate/methylisocitrate lyase: aceA (GVO57_05290).
5) Acetyl-CoA + Glyoxylate <=> (S)-Malate. (S)-Malate + CoA <=> Acetyl-CoA + H2O + Glyoxylate (R00472, EC 2.3.3.9). Catalysed by malate synthase: GVO57_10055.
6) (S)-Malate <=> Oxaloacetate. Reaction R00342 (mdh), as in step 7 of module M00011.

## Glycine cleavage system (module M00621, complete in this genome)
1) Glycine + Lipoylprotein <=> [Protein]-S8-aminomethyldihydrolipoyllysine + CO2 (R03425, EC 1.4.4.2). Catalysed by glycine cleavage system P protein (glycine dehydrogenase) subunit 1: GVO57_06675, GVO57_13365; glycine cleavage system P protein (glycine dehydrogenase) subunit 2: GVO57_06680.
2) [Protein]-S8-aminomethyldihydrolipoyllysine + Tetrahydrofolate <=> Dihydrolipoylprotein + 5,10-Methylenetetrahydrofolate + Ammonia (R04125, EC 2.1.2.10). Catalysed by glycine cleavage system T protein (aminomethyltransferase): gcvT (GVO57_06665).
3) Dihydrolipoylprotein => Lipoylprotein. Dihydrolipoylprotein + NAD+ <=> Lipoylprotein + NADH + H+ (R03815, EC 1.8.1.4). Catalysed by dihydrolipoyl dehydrogenase: lpdA.
4) From the substrate of step 2: Glycine + Tetrahydrofolate => Ammonia + 5,10-Methylenetetrahydrofolate. Glycine + Tetrahydrofolate + NAD+ <=> 5,10-Methylenetetrahydrofolate + Ammonia + CO2 + NADH + H+ (R01221, EC 1.4.1.27). Catalysed by glycine cleavage system P protein (glycine dehydrogenase) subunit 1: GVO57_06675, GVO57_13365; glycine cleavage system P protein (glycine dehydrogenase) subunit 2: GVO57_06680; dihydrolipoyl dehydrogenase: lpdA; glycine cleavage system T protein (aminomethyltransferase): gcvT; glycine cleavage system H protein: gcvH (GVO57_06670).

## Serine biosynthesis, glycerate-3P => serine (module M00020, complete in this genome)
1) 3-Phospho-D-glycerate => 3-Phosphonooxypyruvate. 3-Phospho-D-glycerate + NAD+ <=> 3-Phosphonooxypyruvate + NADH + H+ (R01513, EC 1.1.1.95). Catalysed by D-3-phosphoglycerate dehydrogenase / 2-oxoglutarate reductase: GVO57_02770.
2) 3-Phosphonooxypyruvate => O-Phospho-L-serine. O-Phospho-L-serine + 2-Oxoglutarate <=> 3-Phosphonooxypyruvate + L-Glutamate (R04173, EC 2.6.1.52). Catalysed by phosphoserine aminotransferase: GVO57_02775.
3) O-Phospho-L-serine => L-Serine. O-Phospho-L-serine + H2O <=> L-Serine + Orthophosphate (R00582, EC 3.1.3.3). Catalysed by phosphoserine phosphatase: serB (GVO57_12470).

## Cysteine biosynthesis, serine => cysteine (module M00021, complete in this genome)
1) L-Serine => O-Acetyl-L-serine. L-Serine + Acetyl-CoA <=> O-Acetyl-L-serine + CoA (R00586, EC 2.3.1.30). Catalysed by serine O-acetyltransferase: GVO57_09160.
2) O-Acetyl-L-serine + Hydrogen sulfide => L-Cysteine. O-Acetyl-L-serine + Hydrogen sulfide <=> L-Cysteine + Acetate (R00897, EC 2.5.1.47). Catalysed by cysteine synthase: GVO57_00615, cysK (GVO57_12515).

## CAM (Crassulacean acid metabolism), light (module M00169, complete in this genome)
1) (S)-Malate <=> Pyruvate + CO2. (S)-Malate + NADP+ <=> Pyruvate + CO2 + NADPH + H+ (R00216, EC 1.1.1.40). Catalysed by malate dehydrogenase (oxaloacetate-decarboxylating)(NADP+): GVO57_02025.
2) Pyruvate => Phosphoenolpyruvate. ATP + Pyruvate + Orthophosphate <=> AMP + Phosphoenolpyruvate + Diphosphate (R00206, EC 2.7.9.1). Catalysed by pyruvate, orthophosphate dikinase: GVO57_05600.

## Reductive pentose phosphate cycle (Calvin cycle) (module M00165, partly present)
1) CO2 + D-Ribulose 1,5-bisphosphate => 3-Phospho-D-glycerate. Reaction R00024. No gene is listed for this step.
2) 3-Phospho-D-glycerate <=> 3-Phospho-D-glyceroyl phosphate. Reaction R01512 (pgk), as in step 3 of module M00002.
3) 3-Phospho-D-glyceroyl phosphate <=> D-Glyceraldehyde 3-phosphate. Reaction R01061 (gap), as in step 2 of module M00002.
4) D-Glyceraldehyde 3-phosphate <=> Glycerone phosphate. Reaction R01015 (GVO57_11310), as in step 1 of module M00002.
5) D-Glyceraldehyde 3-phosphate + Glycerone phosphate <=> D-Fructose 1,6-bisphosphate. D-Fructose 1,6-bisphosphate <=> Glycerone phosphate + D-Glyceraldehyde 3-phosphate (R01068, EC 4.1.2.13). Catalysed by fructose-bisphosphate aldolase, class I: GVO57_06985.
6) D-Fructose 1,6-bisphosphate => D-Fructose 6-phosphate. D-Fructose 1,6-bisphosphate + H2O <=> D-Fructose 6-phosphate + Orthophosphate (R00762, EC 3.1.3.11). Catalysed by fructose-1,6-bisphosphatase II / sedoheptulose-1,7-bisphosphatase: glpX (GVO57_04570).
7) D-Fructose 6-phosphate + D-Glyceraldehyde 3-phosphate <=> D-Erythrose 4-phosphate + D-Xylulose 5-phosphate. Reaction R01067 (tkt), as in step 1 of module M00007.
8) D-Erythrose 4-phosphate + Glycerone phosphate => Sedoheptulose 1,7-bisphosphate. Sedoheptulose 1,7-bisphosphate <=> Glycerone phosphate + D-Erythrose 4-phosphate (R01829, EC 4.1.2.13). Catalysed by fructose-bisphosphate aldolase, class I: GVO57_06985.
9) From the product of step 7: D-Erythrose 4-phosphate + D-Fructose 6-phosphate <=> Sedoheptulose 7-phosphate + D-Glyceraldehyde 3-phosphate. Reaction R08575 (fsa), as in step 2 of module M00007.
10) From the product of step 8: Sedoheptulose 1,7-bisphosphate => Sedoheptulose 7-phosphate. Sedoheptulose 1,7-bisphosphate + H2O <=> Sedoheptulose 7-phosphate + Orthophosphate (R01845, EC 3.1.3.11, 3.1.3.37). Catalysed by fructose-1,6-bisphosphatase II / sedoheptulose-1,7-bisphosphatase: glpX.
11) Sedoheptulose 7-phosphate + D-Glyceraldehyde 3-phosphate <=> D-Ribose 5-phosphate + D-Xylulose 5-phosphate. Reaction R01641 (tkt), as in step 3 of module M00007.
12) D-Ribose 5-phosphate <=> D-Ribulose 5-phosphate. Reaction R01056 (rpiB), as in step 5 of module M00007.
13) From the product of step 11: D-Xylulose 5-phosphate <=> D-Ribulose 5-phosphate. Reaction R01529 (GVO57_06810), as in step 4 of module M00007.
14) D-Ribulose 5-phosphate => D-Ribulose 1,5-bisphosphate. Reaction R01523. No gene is listed for this step.

## Glycolysis (Embden-Meyerhof pathway), glucose => pyruvate (module M00001, partly present)
1) alpha-D-Glucose => alpha-D-Glucose 6-phosphate. ATP + alpha-D-Glucose <=> ADP + alpha-D-Glucose 6-phosphate (R01786, EC 2.7.1.2). Catalysed by glucokinase: GVO57_01000.
2) alpha-D-Glucose 6-phosphate <=> D-Fructose 6-phosphate (R13199, EC 5.3.1.9). Catalysed by glucose-6-phosphate isomerase: GVO57_09825.
3) D-Fructose 6-phosphate => D-Fructose 1,6-bisphosphate. Reaction R00756 or R05805. No gene is listed for this step.
4) D-Fructose 1,6-bisphosphate <=> Glycerone phosphate + D-Glyceraldehyde 3-phosphate. Reaction R01068 (GVO57_06985), as in step 5 of module M00165.
5) Glycerone phosphate <=> D-Glyceraldehyde 3-phosphate. Reaction R01015 (GVO57_11310), as in step 1 of module M00002.
6) D-Glyceraldehyde 3-phosphate <=> 3-Phospho-D-glyceroyl phosphate. Reaction R01061 (gap), as in step 2 of module M00002.
7) 3-Phospho-D-glyceroyl phosphate <=> 3-Phospho-D-glycerate. Reaction R01512 (pgk), as in step 3 of module M00002.
8) 3-Phospho-D-glycerate <=> 2-Phospho-D-glycerate. Reaction R01518 (gpmA), as in step 4 of module M00002.
9) 2-Phospho-D-glycerate <=> Phosphoenolpyruvate. Reaction R00658 (GVO57_09615), as in step 5 of module M00002.
10) Phosphoenolpyruvate => Pyruvate. Reaction R00200 (pyk), as in step 6 of module M00002.

## Semi-phosphorylative Entner-Doudoroff pathway, gluconate => glycerate-3P (module M00308, partly present)
1) D-Gluconic acid => 2-Dehydro-3-deoxy-D-gluconate. Reaction R01538. No gene is listed for this step.
2) 2-Dehydro-3-deoxy-D-gluconate => 2-Dehydro-3-deoxy-6-phospho-D-gluconate. ATP + 2-Dehydro-3-deoxy-D-gluconate <=> ADP + 2-Dehydro-3-deoxy-6-phospho-D-gluconate (R01541, EC 2.7.1.45). Catalysed by 2-dehydro-3-deoxygluconokinase: GVO57_13250.
3) 2-Dehydro-3-deoxy-6-phospho-D-gluconate <=> D-Glyceraldehyde 3-phosphate + Pyruvate (R05605, EC 4.1.2.14). Catalysed by 2-dehydro-3-deoxyphosphogluconate aldolase / (4S)-4-hydroxy-2-oxoglutarate aldolase: eda (GVO57_07135).
4) D-Glyceraldehyde 3-phosphate <=> 3-Phospho-D-glyceroyl phosphate. Reaction R01061 (gap), as in step 2 of module M00002.
5) 3-Phospho-D-glyceroyl phosphate <=> 3-Phospho-D-glycerate. Reaction R01512 (pgk), as in step 3 of module M00002.

## C4-dicarboxylic acid cycle, phosphoenolpyruvate carboxykinase type (module M00170, partly present)
1) Phosphoenolpyruvate => Oxaloacetate. Orthophosphate + Oxaloacetate <=> H2O + Phosphoenolpyruvate + CO2 (R00345, EC 4.1.1.31). Catalysed by phosphoenolpyruvate carboxylase: GVO57_00790.
2) Oxaloacetate <=> L-Aspartate. Reaction R00355. No gene is listed for this step.
3) L-Aspartate <=> Oxaloacetate. Reaction R00355. No gene is listed for this step.
4) Oxaloacetate => Phosphoenolpyruvate. ATP + Oxaloacetate <=> ADP + Phosphoenolpyruvate + CO2 (R00341, EC 4.1.1.49). Catalysed by phosphoenolpyruvate carboxykinase (ATP): GVO57_08330.

## Further reactions
Acetyl-CoA => Malonyl-CoA. ATP + Acetyl-CoA + HCO3- <=> ADP + Orthophosphate + Malonyl-CoA (R00742, EC 6.4.1.2). Catalysed by acetyl-CoA carboxylase, biotin carboxylase subunit: accC (GVO57_09190); acetyl-CoA carboxylase carboxyl transferase subunit alpha: GVO57_09300; acetyl-CoA carboxylase carboxyl transferase subunit beta: GVO57_12590; acetyl-CoA carboxylase biotin carboxyl carrier protein: accB (GVO57_09195).
Propanoyl-CoA => (S)-Methylmalonyl-CoA. ATP + Propanoyl-CoA + HCO3- <=> ADP + Orthophosphate + (S)-Methylmalonyl-CoA (R01859, EC 6.4.1.3). Catalysed by propionyl-CoA carboxylase beta subunit: GVO57_12200.
(S)-Methylmalonyl-CoA => (R)-Methylmalonyl-CoA. (R)-Methylmalonyl-CoA <=> (S)-Methylmalonyl-CoA (R02765, EC 5.1.99.1). Catalysed by methylmalonyl-CoA/ethylmalonyl-CoA epimerase: mce (GVO57_12195).
(S)-3-Hydroxybutanoyl-CoA <=> Acetoacetyl-CoA. (S)-3-Hydroxybutanoyl-CoA + NAD+ <=> Acetoacetyl-CoA + NADH + H+ (R01975, EC 1.1.1.35). Catalysed by 3-hydroxyacyl-CoA dehydrogenase: GVO57_04255.
Acetoacetyl-CoA <=> Acetyl-CoA. 2 Acetyl-CoA <=> CoA + Acetoacetyl-CoA (R00238, EC 2.3.1.9). Catalysed by acetyl-CoA C-acetyltransferase: GVO57_02130, GVO57_07125, GVO57_10875, GVO57_10880, GVO57_12005, GVO57_12790.
Acetoacetyl-CoA <=> (R)-3-Hydroxybutanoyl-CoA. (R)-3-Hydroxybutanoyl-CoA + NADP+ <=> Acetoacetyl-CoA + NADPH + H+ (R01977, EC 1.1.1.36). Catalysed by acetoacetyl-CoA reductase: phbB (GVO57_09890).
(2S)-Ethylmalonyl-CoA <=> (2R)-Ethylmalonyl-CoA (R09979, EC 5.1.99.1). Catalysed by methylmalonyl-CoA/ethylmalonyl-CoA epimerase: mce.
Glycine => L-Serine. 5,10-Methylenetetrahydrofolate + Glycine + H2O <=> Tetrahydrofolate + L-Serine (R00945, EC 2.1.2.1). Catalysed by glycine hydroxymethyltransferase: GVO57_12040.
Formate + Tetrahydrofolate => 10-Formyltetrahydrofolate. Tetrahydrofolate + Formate + ATP <=> ADP + Orthophosphate + 10-Formyltetrahydrofolate (R00943, EC 6.3.4.3). Catalysed by formate--tetrahydrofolate ligase: GVO57_10630.
10-Formyltetrahydrofolate => 5,10-Methenyltetrahydrofolate. 5,10-Methenyltetrahydrofolate + H2O <=> 10-Formyltetrahydrofolate + H+ (R01655, EC 3.5.4.9). Catalysed by methylenetetrahydrofolate dehydrogenase (NADP+) / methenyltetrahydrofolate cyclohydrolase: folD (GVO57_04675).
5,10-Methenyltetrahydrofolate => 5,10-Methylenetetrahydrofolate. 5,10-Methylenetetrahydrofolate + NADP+ <=> 5,10-Methenyltetrahydrofolate + NADPH (R01220, EC 1.5.1.5). Catalysed by methylenetetrahydrofolate dehydrogenase (NADP+) / methenyltetrahydrofolate cyclohydrolase: folD.
5,10-Methylenetetrahydrofolate => 5-Methyltetrahydrofolate. 5-Methyltetrahydrofolate + NAD+ <=> 5,10-Methylenetetrahydrofolate + NADH + H+ (R07168, EC 1.5.1.54). Catalysed by methylenetetrahydrofolate reductase (NADH): metF (GVO57_11260).
3-Oxopropanoate => Acetyl-CoA. 3-Oxopropanoate + CoA + NAD+ <=> Acetyl-CoA + CO2 + NADH + H+ (R00705, EC 1.2.1.18, 1.2.1.27). Catalysed by malonate-semialdehyde dehydrogenase (acetylating) / methylmalonate-semialdehyde dehydrogenase: mmsA (GVO57_08825).
3-Oxopropanoate => Acetyl-CoA. 3-Oxopropanoate + CoA + NADP+ <=> Acetyl-CoA + CO2 + NADPH + H+ (R00706, EC 1.2.1.18). Catalysed by malonate-semialdehyde dehydrogenase (acetylating) / methylmalonate-semialdehyde dehydrogenase: mmsA.
6-Phospho-D-gluconate => 2-Dehydro-3-deoxy-6-phospho-D-gluconate. 6-Phospho-D-gluconate <=> 2-Dehydro-3-deoxy-6-phospho-D-gluconate + H2O (R02036, EC 4.2.1.12). Catalysed by phosphogluconate dehydratase: GVO57_00990.
Citrate <=> Isocitrate (R01324, EC 4.2.1.3). Catalysed by aconitate hydratase: acnA.
D-Ribose 5-phosphate <=> 5-Phospho-alpha-D-ribose 1-diphosphate. ATP + D-Ribose 5-phosphate <=> AMP + 5-Phospho-alpha-D-ribose 1-diphosphate (R01049, EC 2.7.6.1). Catalysed by ribose-phosphate pyrophosphokinase: prs (GVO57_04195).
(Z)-But-2-ene-1,2,3-tricarboxylate <=> (2S,3R)-3-Hydroxybutane-1,2,3-tricarboxylate. (2S,3R)-3-Hydroxybutane-1,2,3-tricarboxylate <=> (Z)-But-2-ene-1,2,3-tricarboxylate + H2O (R04425, EC 4.2.1.99). Catalysed by aconitate hydratase A / 2-methylisocitrate dehydratase: acnA.
Pyruvate => Acetyl-CoA. Pyruvate + CoA + NAD+ <=> Acetyl-CoA + CO2 + NADH + H+ (R00209, EC 1.2.1.104). Catalysed by pyruvate dehydrogenase E1 component subunit alpha: pdhA (GVO57_09625); pyruvate dehydrogenase E1 component subunit beta: GVO57_09630; dihydrolipoyl dehydrogenase: lpdA; pyruvate dehydrogenase E2 component (dihydrolipoyllysine-residue acetyltransferase): GVO57_11785.
(S)-3-Hydroxybutanoyl-CoA <=> Acetoacetyl-CoA. (S)-3-Hydroxybutanoyl-CoA + NADP+ <=> Acetoacetyl-CoA + NADPH + H+ (R01976, EC 1.1.1.157). Catalysed by 3-hydroxybutyryl-CoA dehydrogenase: GVO57_00730.
2-Oxoglutarate => Succinyl-CoA. 2-Oxoglutarate + CoA + NAD+ <=> Succinyl-CoA + CO2 + NADH + H+ (R08549, EC 1.2.1.105). Catalysed by 2-oxoglutarate dehydrogenase E1 component: GVO57_07910; dihydrolipoyl dehydrogenase: lpdA; 2-oxoglutarate dehydrogenase E2 component (dihydrolipoamide succinyltransferase): odhB.
alpha-D-Glucose 6-phosphate <=> beta-D-Fructose 6-phosphate (R02740, EC 5.3.1.9). Catalysed by glucose-6-phosphate isomerase: GVO57_09825.
L-Serine => Ammonia + Pyruvate. L-Serine <=> Pyruvate + Ammonia (R00220, EC 4.3.1.19). Catalysed by threonine dehydratase: GVO57_05230, GVO57_08220.
Formaldehyde => Formate. S-Formylglutathione + H2O <=> Formate + Glutathione (R00527, EC 3.1.2.12). Catalysed by S-formylglutathione hydrolase: fghA (GVO57_12240).
Formaldehyde => Formate. S-(Hydroxymethyl)glutathione + NAD+ <=> S-Formylglutathione + NADH + H+ (R06983, EC 1.1.1.284). Catalysed by S-(hydroxymethyl)glutathione dehydrogenase / alcohol dehydrogenase: GVO57_04275, GVO57_12250.
D-Glucono-1,5-lactone => D-Gluconic acid. D-Glucono-1,5-lactone + H2O <=> D-Gluconic acid (R01519, EC 3.1.1.17). Catalysed by gluconolactonase: GVO57_11470.

## Modules complete in this genome
Serine biosynthesis, glycerate-3P => serine (M00020)
Cysteine biosynthesis, serine => cysteine (M00021)
Citrate cycle, second carbon oxidation, 2-oxoglutarate => oxaloacetate (M00011)
Glyoxylate cycle (M00012)
Glycolysis, core module involving three-carbon compounds (M00002)
PRPP biosynthesis, ribose-5P => PRPP (M00005)
Pentose phosphate pathway, non-oxidative phase, fructose-6P => ribose-5P (M00007)
Glycine cleavage system (M00621)
CAM (Crassulacean acid metabolism), dark (M00168)
Pyruvate oxidation, pyruvate => acetyl-CoA (M00307)
CAM (Crassulacean acid metabolism), light (M00169)
